One subsystem of 431947.7 (emmamglass/Bacterial_Pathogens_GENRE_Database), a genome-scale metabolic model of Porphyromonas gingivalis ATCC 33277: 6 reactions and 11 genes.
The model file names no subsystems; reactions are grouped by the subsystem or pathway that their identifiers have in BiGG, VMH, KEGG or MetaCyc, so a group may be only a fragment of its pathway.
Gene identifiers with a prefix, such as myl:C3E77_01360, appear to be sequence matches in KEGG and can belong to other species.

- D-Glucose + ATP <-> D-glucose-6-phosphate + ADP + H+ in the cytosol. Hexokinase (EC 2.7.1.1, 2.7.1.2), encoded by myl:C3E77_01360 or pgt:PGTDC60_0564 or pgn:PGN_0380.
- L-Inositol + NAD <-> 2-Inosose + NADH + H+ in the cytosol. myo-Inositol:NAD+ 2-oxidoreductase (EC 1.1.1.18), encoded by bsau:DWV08_14330 or saci:Sinac_5086 or lpb:SH83_14945.
- Glucose-1-phosphate + TTP <-> PPi + dTDPglucose in the cytosol. Dttp:Alpha-D-Glucose-1-Phosphate Thymidylyltransferase (EC 2.7.7.24), encoded by xyl:ET495_09035 or pgi:PG_1563.
- dTDPglucose -> H2O + dTDP-4-oxo-6-deoxy-D-glucose in the cytosol. Dtdp-Glucose 4,6-Dehydratase (EC 4.2.1.46), encoded by pgi:PG_1560.
- dTDP-4-oxo-6-deoxy-D-glucose <-> dTDP-4-oxo-L-rhamnose in the cytosol. dTDP-4-dehydro-6-deoxy-D-glucose 3,5-epimerase (EC 5.1.3.13), encoded by pgn:PGN_0547.
- dTDP-4-oxo-L-rhamnose + NADPH + H+ <-> dTDP-rhamnose + NADP in the cytosol. Dtdp-4-Dehydrorhamnose Reductase (EC 1.1.1.133), encoded by pgi:PG_1561.

Genes: myl:C3E77_01360, pgt:PGTDC60_0564, pgn:PGN_0380, pgi:PG_1561, bsau:DWV08_14330, saci:Sinac_5086, lpb:SH83_14945, pgn:PGN_0547, xyl:ET495_09035, pgi:PG_1563, pgi:PG_1560

Subsystem: Streptomycin biosynthesis